Pathway: Cationic antimicrobial peptide (CAMP) resistance - Corynebacterium diphtheriae NCTC 13129
KEGG pathway cdi01503
Organism: Corynebacterium diphtheriae NCTC 13129 (Prokaryotes > Bacteria > Actinomycetota > Corynebacterium)
Derived from the reference map by orthology, which does not show that the pathway is active here.
Class: Human Diseases > Drug resistance: antimicrobial

Cationic antimicrobial peptides (CAMPs) play an important role in host defense against microbial infection and are key components of the innate immune response. These are found among all classes of life ranging from prokaryotes to humans. In addition to the natural peptides, thousands of synthetic variants have been produced. CAMPs weaken the integrity of the bacterial inner and outer membranes and subsequently kill bacterial cells. On the other hand, bacteria have developed a number of mechanisms against CAMPs. These resistance mechanisms include decreased affinity to CAMPs by substitution of anionic cell surface constituents with cationic molecules; biosynthesis and crosslinking of cell envelope components; external trapping mechanisms that bind or neutralize the CAMPs by direct secretion of proteins, or the release of CAMPs binding molecules from the host cell surface; membrane efflux pumps; and production of peptidases.

## Genes
- DIP2375: Putative hydrolase [K01448; EC 3.5.1.28]
- ppiA (DIP0025): probable peptidyl-prolyl cis-trans isomerase A [K03767; EC 5.2.1.8]
